One subsystem of temp_beforeGIMME (diCenzo-Lab/011_2023_Soybean_FBA), a genome-scale metabolic model of an organism or community that the file does not name: 964 reactions and 173 genes (part 5 of 5).
The model file names no subsystems; reactions are grouped by the subsystem or pathway that their identifiers have in BiGG, VMH, KEGG or MetaCyc, so a group may be only a fragment of its pathway.

779. Nodule_R_ACRYLYL-COA_cm
   Nodule_ACRYLYL-COA [cytosol] + 0.25 Nodule_ATP [cytosol] → Nodule_ACRYLYL-COA [mitochondrion] + 0.25 Nodule_ADP [cytosol] + 0.25 Nodule_MNXM1 [cytosol] + 0.25 Nodule_MNXM9 [cytosol]

780. Nodule_R_ACRYLYL-COA_mc
   Nodule_ACRYLYL-COA [mitochondrion] + 0.25 Nodule_ATP [cytosol] → Nodule_ACRYLYL-COA [cytosol] + 0.25 Nodule_ADP [cytosol] + 0.25 Nodule_MNXM1 [cytosol] + 0.25 Nodule_MNXM9 [cytosol]

781. Nodule_R_ACRYLYL-COA_cx
   Nodule_ACRYLYL-COA [cytosol] + 0.25 Nodule_ATP [cytosol] → Nodule_ACRYLYL-COA [compartment x] + 0.25 Nodule_ADP [cytosol] + 0.25 Nodule_MNXM1 [cytosol] + 0.25 Nodule_MNXM9 [cytosol]

782. Nodule_R_ACRYLYL-COA_xc
   Nodule_ACRYLYL-COA [compartment x] + 0.25 Nodule_ATP [cytosol] → Nodule_ACRYLYL-COA [cytosol] + 0.25 Nodule_ADP [cytosol] + 0.25 Nodule_MNXM1 [cytosol] + 0.25 Nodule_MNXM9 [cytosol]

783. Nodule_R_AMINO-OH-HYDROXYMETHYL-DIHYDROPTERIDINE_cm
   Nodule_AMINO-OH-HYDROXYMETHYL-DIHYDROPTERIDINE [cytosol] + 0.25 Nodule_ATP [cytosol] → 0.25 Nodule_ADP [cytosol] + Nodule_AMINO-OH-HYDROXYMETHYL-DIHYDROPTERIDINE [mitochondrion] + 0.25 Nodule_MNXM1 [cytosol] + 0.25 Nodule_MNXM9 [cytosol]

784. Nodule_R_AMINO-OH-HYDROXYMETHYL-DIHYDROPTERIDINE_mc
   Nodule_AMINO-OH-HYDROXYMETHYL-DIHYDROPTERIDINE [mitochondrion] + 0.25 Nodule_ATP [cytosol] → 0.25 Nodule_ADP [cytosol] + Nodule_AMINO-OH-HYDROXYMETHYL-DIHYDROPTERIDINE [cytosol] + 0.25 Nodule_MNXM1 [cytosol] + 0.25 Nodule_MNXM9 [cytosol]

785. Nodule_R_Alpha-Linolenate_cp
   0.25 Nodule_ATP [cytosol] + Nodule_LINOLENIC_ACID [cytosol] → 0.25 Nodule_ADP [cytosol] + Nodule_LINOLENIC_ACID [compartment p] + 0.25 Nodule_MNXM1 [cytosol] + 0.25 Nodule_MNXM9 [cytosol]

786. Nodule_R_Alpha-Linolenate_pc
   0.25 Nodule_ATP [cytosol] + Nodule_LINOLENIC_ACID [compartment p] → 0.25 Nodule_ADP [cytosol] + Nodule_LINOLENIC_ACID [cytosol] + 0.25 Nodule_MNXM1 [cytosol] + 0.25 Nodule_MNXM9 [cytosol]

787. Nodule_R_CPD-4211_cx
   0.25 Nodule_ATP [cytosol] + Nodule_CPD-4211 [cytosol] → 0.25 Nodule_ADP [cytosol] + Nodule_CPD-4211 [compartment x] + 0.25 Nodule_MNXM1 [cytosol] + 0.25 Nodule_MNXM9 [cytosol]

788. Nodule_R_CPD-4211_xc
   0.25 Nodule_ATP [cytosol] + Nodule_CPD-4211 [compartment x] → 0.25 Nodule_ADP [cytosol] + Nodule_CPD-4211 [cytosol] + 0.25 Nodule_MNXM1 [cytosol] + 0.25 Nodule_MNXM9 [cytosol]

789. Nodule_R_CPD-499_cx
   0.25 Nodule_ATP [cytosol] + Nodule_CPD-499 [cytosol] → 0.25 Nodule_ADP [cytosol] + Nodule_CPD-499 [compartment x] + 0.25 Nodule_MNXM1 [cytosol] + 0.25 Nodule_MNXM9 [cytosol]

790. Nodule_R_CPD-499_xc
   0.25 Nodule_ATP [cytosol] + Nodule_CPD-499 [compartment x] → 0.25 Nodule_ADP [cytosol] + Nodule_CPD-499 [cytosol] + 0.25 Nodule_MNXM1 [cytosol] + 0.25 Nodule_MNXM9 [cytosol]

791. Nodule_R_DELTA3-ISOPENTENYL-PP_cp
   0.25 Nodule_ATP [cytosol] + Nodule_DELTA3-ISOPENTENYL-PP [cytosol] → 0.25 Nodule_ADP [cytosol] + Nodule_DELTA3-ISOPENTENYL-PP [compartment p] + 0.25 Nodule_MNXM1 [cytosol] + 0.25 Nodule_MNXM9 [cytosol]

792. Nodule_R_DELTA3-ISOPENTENYL-PP_pc
   0.25 Nodule_ATP [cytosol] + Nodule_DELTA3-ISOPENTENYL-PP [compartment p] → 0.25 Nodule_ADP [cytosol] + Nodule_DELTA3-ISOPENTENYL-PP [cytosol] + 0.25 Nodule_MNXM1 [cytosol] + 0.25 Nodule_MNXM9 [cytosol]

793. Nodule_R_DELTA3-ISOPENTENYL-PP_cx
   0.25 Nodule_ATP [cytosol] + Nodule_DELTA3-ISOPENTENYL-PP [cytosol] → 0.25 Nodule_ADP [cytosol] + Nodule_DELTA3-ISOPENTENYL-PP [compartment x] + 0.25 Nodule_MNXM1 [cytosol] + 0.25 Nodule_MNXM9 [cytosol]

794. Nodule_R_DELTA3-ISOPENTENYL-PP_xc
   0.25 Nodule_ATP [cytosol] + Nodule_DELTA3-ISOPENTENYL-PP [compartment x] → 0.25 Nodule_ADP [cytosol] + Nodule_DELTA3-ISOPENTENYL-PP [cytosol] + 0.25 Nodule_MNXM1 [cytosol] + 0.25 Nodule_MNXM9 [cytosol]

795. Nodule_R_DI-H-OROTATE_cp
   0.25 Nodule_ATP [cytosol] + Nodule_DI-H-OROTATE [cytosol] → 0.25 Nodule_ADP [cytosol] + Nodule_DI-H-OROTATE [compartment p] + 0.25 Nodule_MNXM1 [cytosol] + 0.25 Nodule_MNXM9 [cytosol]

796. Nodule_R_DI-H-OROTATE_pc
   0.25 Nodule_ATP [cytosol] + Nodule_DI-H-OROTATE [compartment p] → 0.25 Nodule_ADP [cytosol] + Nodule_DI-H-OROTATE [cytosol] + 0.25 Nodule_MNXM1 [cytosol] + 0.25 Nodule_MNXM9 [cytosol]

797. Nodule_R_DUMP_cm
   0.25 Nodule_ATP [cytosol] + Nodule_DUMP [cytosol] → 0.25 Nodule_ADP [cytosol] + Nodule_DUMP [mitochondrion] + 0.25 Nodule_MNXM1 [cytosol] + 0.25 Nodule_MNXM9 [cytosol]

798. Nodule_R_DUMP_mc
   0.25 Nodule_ATP [cytosol] + Nodule_DUMP [mitochondrion] → 0.25 Nodule_ADP [cytosol] + Nodule_DUMP [cytosol] + 0.25 Nodule_MNXM1 [cytosol] + 0.25 Nodule_MNXM9 [cytosol]

799. Nodule_R_Dodecanoate_cp
   0.25 Nodule_ATP [cytosol] + Nodule_DODECANOATE [cytosol] → 0.25 Nodule_ADP [cytosol] + Nodule_DODECANOATE [compartment p] + 0.25 Nodule_MNXM1 [cytosol] + 0.25 Nodule_MNXM9 [cytosol]

800. Nodule_R_Dodecanoate_pc
   0.25 Nodule_ATP [cytosol] + Nodule_DODECANOATE [compartment p] → 0.25 Nodule_ADP [cytosol] + Nodule_DODECANOATE [cytosol] + 0.25 Nodule_MNXM1 [cytosol] + 0.25 Nodule_MNXM9 [cytosol]

801. Nodule_R_FORMATE_cm
   0.25 Nodule_ATP [cytosol] + Nodule_FORMATE [cytosol] → 0.25 Nodule_ADP [cytosol] + Nodule_FORMATE [mitochondrion] + 0.25 Nodule_MNXM1 [cytosol] + 0.25 Nodule_MNXM9 [cytosol]

802. Nodule_R_FORMATE_mc
   0.25 Nodule_ATP [cytosol] + Nodule_FORMATE [mitochondrion] → 0.25 Nodule_ADP [cytosol] + Nodule_FORMATE [cytosol] + 0.25 Nodule_MNXM1 [cytosol] + 0.25 Nodule_MNXM9 [cytosol]

803. Nodule_R_FORMATE_cp
   0.25 Nodule_ATP [cytosol] + Nodule_FORMATE [cytosol] → 0.25 Nodule_ADP [cytosol] + Nodule_FORMATE [compartment p] + 0.25 Nodule_MNXM1 [cytosol] + 0.25 Nodule_MNXM9 [cytosol]

804. Nodule_R_FORMATE_pc
   0.25 Nodule_ATP [cytosol] + Nodule_FORMATE [compartment p] → 0.25 Nodule_ADP [cytosol] + Nodule_FORMATE [cytosol] + 0.25 Nodule_MNXM1 [cytosol] + 0.25 Nodule_MNXM9 [cytosol]

805. Nodule_R_GLYCERATE_cp
   0.25 Nodule_ATP [cytosol] + Nodule_GLYCERATE [cytosol] → 0.25 Nodule_ADP [cytosol] + Nodule_GLYCERATE [compartment p] + 0.25 Nodule_MNXM1 [cytosol] + 0.25 Nodule_MNXM9 [cytosol]

806. Nodule_R_GLYCERATE_pc
   0.25 Nodule_ATP [cytosol] + Nodule_GLYCERATE [compartment p] → 0.25 Nodule_ADP [cytosol] + Nodule_GLYCERATE [cytosol] + 0.25 Nodule_MNXM1 [cytosol] + 0.25 Nodule_MNXM9 [cytosol]

807. Nodule_R_Glycerate_cx
   0.25 Nodule_ATP [cytosol] + Nodule_GLYCERATE [cytosol] → 0.25 Nodule_ADP [cytosol] + Nodule_GLYCERATE [compartment x] + 0.25 Nodule_MNXM1 [cytosol] + 0.25 Nodule_MNXM9 [cytosol]

808. Nodule_R_Glycerate_xc
   0.25 Nodule_ATP [cytosol] + Nodule_GLYCERATE [compartment x] → 0.25 Nodule_ADP [cytosol] + Nodule_GLYCERATE [cytosol] + 0.25 Nodule_MNXM1 [cytosol] + 0.25 Nodule_MNXM9 [cytosol]

809. Nodule_R_GLYOX_cp
   0.25 Nodule_ATP [cytosol] + Nodule_GLYOX [cytosol] → 0.25 Nodule_ADP [cytosol] + Nodule_GLYOX [compartment p] + 0.25 Nodule_MNXM1 [cytosol] + 0.25 Nodule_MNXM9 [cytosol]

810. Nodule_R_GLYOX_pc
   0.25 Nodule_ATP [cytosol] + Nodule_GLYOX [compartment p] → 0.25 Nodule_ADP [cytosol] + Nodule_GLYOX [cytosol] + 0.25 Nodule_MNXM1 [cytosol] + 0.25 Nodule_MNXM9 [cytosol]

811. Nodule_R_GLYOX_cx
   0.25 Nodule_ATP [cytosol] + Nodule_GLYOX [cytosol] → 0.25 Nodule_ADP [cytosol] + Nodule_GLYOX [compartment x] + 0.25 Nodule_MNXM1 [cytosol] + 0.25 Nodule_MNXM9 [cytosol]

812. Nodule_R_GLYOX_xc
   0.25 Nodule_ATP [cytosol] + Nodule_GLYOX [compartment x] → 0.25 Nodule_ADP [cytosol] + Nodule_GLYOX [cytosol] + 0.25 Nodule_MNXM1 [cytosol] + 0.25 Nodule_MNXM9 [cytosol]

813. Nodule_R_Glycolate_cp
   0.25 Nodule_ATP [cytosol] + Nodule_GLYCOLLATE [cytosol] → 0.25 Nodule_ADP [cytosol] + Nodule_GLYCOLLATE [compartment p] + 0.25 Nodule_MNXM1 [cytosol] + 0.25 Nodule_MNXM9 [cytosol]

814. Nodule_R_Glycolate_pc
   0.25 Nodule_ATP [cytosol] + Nodule_GLYCOLLATE [compartment p] → 0.25 Nodule_ADP [cytosol] + Nodule_GLYCOLLATE [cytosol] + 0.25 Nodule_MNXM1 [cytosol] + 0.25 Nodule_MNXM9 [cytosol]

815. Nodule_R_Glycolate_cx
   0.25 Nodule_ATP [cytosol] + Nodule_GLYCOLLATE [cytosol] → 0.25 Nodule_ADP [cytosol] + Nodule_GLYCOLLATE [compartment x] + 0.25 Nodule_MNXM1 [cytosol] + 0.25 Nodule_MNXM9 [cytosol]

816. Nodule_R_Glycolate_xc
   0.25 Nodule_ATP [cytosol] + Nodule_GLYCOLLATE [compartment x] → 0.25 Nodule_ADP [cytosol] + Nodule_GLYCOLLATE [cytosol] + 0.25 Nodule_MNXM1 [cytosol] + 0.25 Nodule_MNXM9 [cytosol]

817. Nodule_R_HOMO-CYS_cp
   0.25 Nodule_ATP [cytosol] + Nodule_HOMO-CYS [cytosol] → 0.25 Nodule_ADP [cytosol] + Nodule_HOMO-CYS [compartment p] + 0.25 Nodule_MNXM1 [cytosol] + 0.25 Nodule_MNXM9 [cytosol]

818. Nodule_R_HOMO-CYS_pc
   0.25 Nodule_ATP [cytosol] + Nodule_HOMO-CYS [compartment p] → 0.25 Nodule_ADP [cytosol] + Nodule_HOMO-CYS [cytosol] + 0.25 Nodule_MNXM1 [cytosol] + 0.25 Nodule_MNXM9 [cytosol]

819. Nodule_R_HS_cm
   0.25 Nodule_ATP [cytosol] + Nodule_HS [cytosol] → 0.25 Nodule_ADP [cytosol] + Nodule_HS [mitochondrion] + 0.25 Nodule_MNXM1 [cytosol] + 0.25 Nodule_MNXM9 [cytosol]

820. Nodule_R_HS_mc
   0.25 Nodule_ATP [cytosol] + Nodule_HS [mitochondrion] → 0.25 Nodule_ADP [cytosol] + Nodule_HS [cytosol] + 0.25 Nodule_MNXM1 [cytosol] + 0.25 Nodule_MNXM9 [cytosol]

821. Nodule_R_HS_cp
   0.25 Nodule_ATP [cytosol] + Nodule_HS [cytosol] → 0.25 Nodule_ADP [cytosol] + Nodule_HS [compartment p] + 0.25 Nodule_MNXM1 [cytosol] + 0.25 Nodule_MNXM9 [cytosol]

822. Nodule_R_HS_pc
   0.25 Nodule_ATP [cytosol] + Nodule_HS [compartment p] → 0.25 Nodule_ADP [cytosol] + Nodule_HS [cytosol] + 0.25 Nodule_MNXM1 [cytosol] + 0.25 Nodule_MNXM9 [cytosol]

823. Nodule_R_HYDROXYPHNYL-TRANS_cp
   0.25 Nodule_ATP [cytosol] + Nodule_P-HYDROXY-PHENYLPYRUVATE [cytosol] → 0.25 Nodule_ADP [cytosol] + 0.25 Nodule_MNXM1 [cytosol] + 0.25 Nodule_MNXM9 [cytosol] + Nodule_P-HYDROXY-PHENYLPYRUVATE [compartment p]

824. Nodule_R_HYDROXYPHNYL-TRANS_pc
   0.25 Nodule_ATP [cytosol] + Nodule_P-HYDROXY-PHENYLPYRUVATE [compartment p] → 0.25 Nodule_ADP [cytosol] + 0.25 Nodule_MNXM1 [cytosol] + 0.25 Nodule_MNXM9 [cytosol] + Nodule_P-HYDROXY-PHENYLPYRUVATE [cytosol]

825. Nodule_R_L-GAMMA-GLUTAMYLCYSTEINE_cp
   0.25 Nodule_ATP [cytosol] + Nodule_L-GAMMA-GLUTAMYLCYSTEINE [cytosol] → 0.25 Nodule_ADP [cytosol] + Nodule_L-GAMMA-GLUTAMYLCYSTEINE [compartment p] + 0.25 Nodule_MNXM1 [cytosol] + 0.25 Nodule_MNXM9 [cytosol]

826. Nodule_R_L-GAMMA-GLUTAMYLCYSTEINE_pc
   0.25 Nodule_ATP [cytosol] + Nodule_L-GAMMA-GLUTAMYLCYSTEINE [compartment p] → 0.25 Nodule_ADP [cytosol] + Nodule_L-GAMMA-GLUTAMYLCYSTEINE [cytosol] + 0.25 Nodule_MNXM1 [cytosol] + 0.25 Nodule_MNXM9 [cytosol]

827. Nodule_R_Linoleate_cp
   0.25 Nodule_ATP [cytosol] + Nodule_LINOLEIC_ACID [cytosol] → 0.25 Nodule_ADP [cytosol] + Nodule_LINOLEIC_ACID [compartment p] + 0.25 Nodule_MNXM1 [cytosol] + 0.25 Nodule_MNXM9 [cytosol]

828. Nodule_R_Linoleate_pc
   0.25 Nodule_ATP [cytosol] + Nodule_LINOLEIC_ACID [compartment p] → 0.25 Nodule_ADP [cytosol] + Nodule_LINOLEIC_ACID [cytosol] + 0.25 Nodule_MNXM1 [cytosol] + 0.25 Nodule_MNXM9 [cytosol]

829. Nodule_R_METHYLENE-THF_cm
   0.25 Nodule_ATP [cytosol] + Nodule_METHYLENE-THF [cytosol] → 0.25 Nodule_ADP [cytosol] + Nodule_METHYLENE-THF [mitochondrion] + 0.25 Nodule_MNXM1 [cytosol] + 0.25 Nodule_MNXM9 [cytosol]

830. Nodule_R_METHYLENE-THF_mc
   0.25 Nodule_ATP [cytosol] + Nodule_METHYLENE-THF [mitochondrion] → 0.25 Nodule_ADP [cytosol] + Nodule_METHYLENE-THF [cytosol] + 0.25 Nodule_MNXM1 [cytosol] + 0.25 Nodule_MNXM9 [cytosol]

831. Nodule_R_METHYLENE-THF_cp
   0.25 Nodule_ATP [cytosol] + Nodule_METHYLENE-THF [cytosol] → 0.25 Nodule_ADP [cytosol] + Nodule_METHYLENE-THF [compartment p] + 0.25 Nodule_MNXM1 [cytosol] + 0.25 Nodule_MNXM9 [cytosol]

832. Nodule_R_METHYLENE-THF_pc
   0.25 Nodule_ATP [cytosol] + Nodule_METHYLENE-THF [compartment p] → 0.25 Nodule_ADP [cytosol] + Nodule_METHYLENE-THF [cytosol] + 0.25 Nodule_MNXM1 [cytosol] + 0.25 Nodule_MNXM9 [cytosol]

833. Nodule_R_MG+2_cp
   0.25 Nodule_ATP [cytosol] + Nodule_MG+2 [cytosol] → 0.25 Nodule_ADP [cytosol] + 0.25 Nodule_MNXM1 [cytosol] + 0.25 Nodule_MNXM9 [cytosol] + Nodule_Mg+2 [compartment p]

834. Nodule_R_MG+2_pc
   0.25 Nodule_ATP [cytosol] + Nodule_Mg+2 [compartment p] → 0.25 Nodule_ADP [cytosol] + Nodule_MG+2 [cytosol] + 0.25 Nodule_MNXM1 [cytosol] + 0.25 Nodule_MNXM9 [cytosol]

835. Nodule_R_Myristate_cp
   0.25 Nodule_ATP [cytosol] + Nodule_CPD-7836 [cytosol] → 0.25 Nodule_ADP [cytosol] + Nodule_CPD-7836 [compartment p] + 0.25 Nodule_MNXM1 [cytosol] + 0.25 Nodule_MNXM9 [cytosol]

836. Nodule_R_Myristate_pc
   0.25 Nodule_ATP [cytosol] + Nodule_CPD-7836 [compartment p] → 0.25 Nodule_ADP [cytosol] + Nodule_CPD-7836 [cytosol] + 0.25 Nodule_MNXM1 [cytosol] + 0.25 Nodule_MNXM9 [cytosol]

837. Nodule_R_OROTATE_cp
   0.25 Nodule_ATP [cytosol] + Nodule_OROTATE [cytosol] → 0.25 Nodule_ADP [cytosol] + 0.25 Nodule_MNXM1 [cytosol] + 0.25 Nodule_MNXM9 [cytosol] + Nodule_OROTATE [compartment p]

838. Nodule_R_OROTATE_pc
   0.25 Nodule_ATP [cytosol] + Nodule_OROTATE [compartment p] → 0.25 Nodule_ADP [cytosol] + 0.25 Nodule_MNXM1 [cytosol] + 0.25 Nodule_MNXM9 [cytosol] + Nodule_OROTATE [cytosol]

839. Nodule_R_Oleate_cp
   0.25 Nodule_ATP [cytosol] + Nodule_OLEATE-CPD [cytosol] → 0.25 Nodule_ADP [cytosol] + 0.25 Nodule_MNXM1 [cytosol] + 0.25 Nodule_MNXM9 [cytosol] + Nodule_OLEATE-CPD [compartment p]

840. Nodule_R_Oleate_pc
   0.25 Nodule_ATP [cytosol] + Nodule_OLEATE-CPD [compartment p] → 0.25 Nodule_ADP [cytosol] + 0.25 Nodule_MNXM1 [cytosol] + 0.25 Nodule_MNXM9 [cytosol] + Nodule_OLEATE-CPD [cytosol]

841. Nodule_R_P-AMINO-BENZOATE_cm
   0.25 Nodule_ATP [cytosol] + Nodule_P-AMINO-BENZOATE [cytosol] → 0.25 Nodule_ADP [cytosol] + 0.25 Nodule_MNXM1 [cytosol] + 0.25 Nodule_MNXM9 [cytosol] + Nodule_P-AMINO-BENZOATE [mitochondrion]

842. Nodule_R_P-AMINO-BENZOATE_mc
   0.25 Nodule_ATP [cytosol] + Nodule_P-AMINO-BENZOATE [mitochondrion] → 0.25 Nodule_ADP [cytosol] + 0.25 Nodule_MNXM1 [cytosol] + 0.25 Nodule_MNXM9 [cytosol] + Nodule_P-AMINO-BENZOATE [cytosol]

843. Nodule_R_P-AMINO-BENZOATE_cp
   0.25 Nodule_ATP [cytosol] + Nodule_P-AMINO-BENZOATE [cytosol] → 0.25 Nodule_ADP [cytosol] + 0.25 Nodule_MNXM1 [cytosol] + 0.25 Nodule_MNXM9 [cytosol] + Nodule_P-AMINO-BENZOATE [compartment p]

844. Nodule_R_P-AMINO-BENZOATE_pc
   0.25 Nodule_ATP [cytosol] + Nodule_P-AMINO-BENZOATE [compartment p] → 0.25 Nodule_ADP [cytosol] + 0.25 Nodule_MNXM1 [cytosol] + 0.25 Nodule_MNXM9 [cytosol] + Nodule_P-AMINO-BENZOATE [cytosol]

845. Nodule_R_PAPS_cp
   0.25 Nodule_ATP [cytosol] + Nodule_PAPS [cytosol] → 0.25 Nodule_ADP [cytosol] + 0.25 Nodule_MNXM1 [cytosol] + 0.25 Nodule_MNXM9 [cytosol] + Nodule_PAPS [compartment p]

846. Nodule_R_PAPS_pc
   0.25 Nodule_ATP [cytosol] + Nodule_PAPS [compartment p] → 0.25 Nodule_ADP [cytosol] + 0.25 Nodule_MNXM1 [cytosol] + 0.25 Nodule_MNXM9 [cytosol] + Nodule_PAPS [cytosol]

847. Nodule_R_PROPIONYL-COA_cm
   0.25 Nodule_ATP [cytosol] + Nodule_PROPIONYL-COA [cytosol] → 0.25 Nodule_ADP [cytosol] + 0.25 Nodule_MNXM1 [cytosol] + 0.25 Nodule_MNXM9 [cytosol] + Nodule_PROPIONYL-COA [mitochondrion]

848. Nodule_R_PROPIONYL-COA_mc
   0.25 Nodule_ATP [cytosol] + Nodule_PROPIONYL-COA [mitochondrion] → 0.25 Nodule_ADP [cytosol] + 0.25 Nodule_MNXM1 [cytosol] + 0.25 Nodule_MNXM9 [cytosol] + Nodule_PROPIONYL-COA [cytosol]

849. Nodule_R_PROPIONYL-COA_cx
   0.25 Nodule_ATP [cytosol] + Nodule_PROPIONYL-COA [cytosol] → 0.25 Nodule_ADP [cytosol] + 0.25 Nodule_MNXM1 [cytosol] + 0.25 Nodule_MNXM9 [cytosol] + Nodule_PROPIONYL-COA [compartment x]

850. Nodule_R_PROPIONYL-COA_xc
   0.25 Nodule_ATP [cytosol] + Nodule_PROPIONYL-COA [compartment x] → 0.25 Nodule_ADP [cytosol] + 0.25 Nodule_MNXM1 [cytosol] + 0.25 Nodule_MNXM9 [cytosol] + Nodule_PROPIONYL-COA [cytosol]

851. Nodule_R_S-ALLANTOIN_cx
   0.25 Nodule_ATP [cytosol] + Nodule_S-ALLANTOIN [cytosol] → 0.25 Nodule_ADP [cytosol] + 0.25 Nodule_MNXM1 [cytosol] + 0.25 Nodule_MNXM9 [cytosol] + Nodule_S-ALLANTOIN [compartment x]

852. Nodule_R_S-ALLANTOIN_xc
   0.25 Nodule_ATP [cytosol] + Nodule_S-ALLANTOIN [compartment x] → 0.25 Nodule_ADP [cytosol] + 0.25 Nodule_MNXM1 [cytosol] + 0.25 Nodule_MNXM9 [cytosol] + Nodule_S-ALLANTOIN [cytosol]

853. Nodule_R_SO3_cx
   0.25 Nodule_ATP [cytosol] + Nodule_SO3 [cytosol] → 0.25 Nodule_ADP [cytosol] + 0.25 Nodule_MNXM1 [cytosol] + 0.25 Nodule_MNXM9 [cytosol] + Nodule_SO3 [compartment x]

854. Nodule_R_SO3_xc
   0.25 Nodule_ATP [cytosol] + Nodule_SO3 [compartment x] → 0.25 Nodule_ADP [cytosol] + 0.25 Nodule_MNXM1 [cytosol] + 0.25 Nodule_MNXM9 [cytosol] + Nodule_SO3 [cytosol]

855. Nodule_R_Stearate_cp
   0.25 Nodule_ATP [cytosol] + Nodule_STEARIC_ACID [cytosol] → 0.25 Nodule_ADP [cytosol] + 0.25 Nodule_MNXM1 [cytosol] + 0.25 Nodule_MNXM9 [cytosol] + Nodule_STEARIC_ACID [compartment p]

856. Nodule_R_Stearate_pc
   0.25 Nodule_ATP [cytosol] + Nodule_STEARIC_ACID [compartment p] → 0.25 Nodule_ADP [cytosol] + 0.25 Nodule_MNXM1 [cytosol] + 0.25 Nodule_MNXM9 [cytosol] + Nodule_STEARIC_ACID [cytosol]

857. Nodule_R_THF_cm
   0.25 Nodule_ATP [cytosol] + Nodule_THF [cytosol] → 0.25 Nodule_ADP [cytosol] + 0.25 Nodule_MNXM1 [cytosol] + 0.25 Nodule_MNXM9 [cytosol] + Nodule_THF [mitochondrion]

858. Nodule_R_THF_mc
   0.25 Nodule_ATP [cytosol] + Nodule_THF [mitochondrion] → 0.25 Nodule_ADP [cytosol] + 0.25 Nodule_MNXM1 [cytosol] + 0.25 Nodule_MNXM9 [cytosol] + Nodule_THF [cytosol]

859. Nodule_R_THF_cp
   0.25 Nodule_ATP [cytosol] + Nodule_THF [cytosol] → 0.25 Nodule_ADP [cytosol] + 0.25 Nodule_MNXM1 [cytosol] + 0.25 Nodule_MNXM9 [cytosol] + Nodule_THF [compartment p]

860. Nodule_R_THF_pc
   0.25 Nodule_ATP [cytosol] + Nodule_THF [compartment p] → 0.25 Nodule_ADP [cytosol] + 0.25 Nodule_MNXM1 [cytosol] + 0.25 Nodule_MNXM9 [cytosol] + Nodule_THF [cytosol]

861. Nodule_R_THR_cp
   0.25 Nodule_ATP [cytosol] + Nodule_THR [cytosol] → 0.25 Nodule_ADP [cytosol] + 0.25 Nodule_MNXM1 [cytosol] + 0.25 Nodule_MNXM9 [cytosol] + Nodule_THR [compartment p]

862. Nodule_R_THR_pc
   0.25 Nodule_ATP [cytosol] + Nodule_THR [compartment p] → 0.25 Nodule_ADP [cytosol] + 0.25 Nodule_MNXM1 [cytosol] + 0.25 Nodule_MNXM9 [cytosol] + Nodule_THR [cytosol]

863. Nodule_R_TMP_cm
   0.25 Nodule_ATP [cytosol] + Nodule_TMP [cytosol] → 0.25 Nodule_ADP [cytosol] + 0.25 Nodule_MNXM1 [cytosol] + 0.25 Nodule_MNXM9 [cytosol] + Nodule_TMP [mitochondrion]

864. Nodule_R_TMP_mc
   0.25 Nodule_ATP [cytosol] + Nodule_TMP [mitochondrion] → 0.25 Nodule_ADP [cytosol] + 0.25 Nodule_MNXM1 [cytosol] + 0.25 Nodule_MNXM9 [cytosol] + Nodule_TMP [cytosol]

865. Nodule_R_URATE_cx
   0.25 Nodule_ATP [cytosol] + Nodule_URATE [cytosol] → 0.25 Nodule_ADP [cytosol] + 0.25 Nodule_MNXM1 [cytosol] + 0.25 Nodule_MNXM9 [cytosol] + Nodule_URATE [compartment x]

866. Nodule_R_URATE_xc
   0.25 Nodule_ATP [cytosol] + Nodule_URATE [compartment x] → 0.25 Nodule_ADP [cytosol] + 0.25 Nodule_MNXM1 [cytosol] + 0.25 Nodule_MNXM9 [cytosol] + Nodule_URATE [cytosol]

867. Nodule_R_UTP_cp
   0.25 Nodule_ATP [cytosol] + Nodule_UTP [cytosol] → 0.25 Nodule_ADP [cytosol] + 0.25 Nodule_MNXM1 [cytosol] + 0.25 Nodule_MNXM9 [cytosol] + Nodule_UTP [compartment p]

868. Nodule_R_UTP_pc
   0.25 Nodule_ATP [cytosol] + Nodule_UTP [compartment p] → 0.25 Nodule_ADP [cytosol] + 0.25 Nodule_MNXM1 [cytosol] + 0.25 Nodule_MNXM9 [cytosol] + Nodule_UTP [cytosol]

869. Root_R_GLY_cp
   0.25 Root_ATP [cytosol] + Root_GLY [cytosol] → 0.25 Root_ADP [cytosol] + Root_GLY [compartment p] + 0.25 Root_PROTON [cytosol] + 0.25 Root_Pi [cytosol]

870. Root_R_GLY_pc
   0.25 Root_ATP [cytosol] + Root_GLY [compartment p] → 0.25 Root_ADP [cytosol] + Root_GLY [cytosol] + 0.25 Root_PROTON [cytosol] + 0.25 Root_Pi [cytosol]

871. Root_R_GLY_cx
   0.25 Root_ATP [cytosol] + Root_GLY [cytosol] → 0.25 Root_ADP [cytosol] + Root_GLY [compartment x] + 0.25 Root_PROTON [cytosol] + 0.25 Root_Pi [cytosol]

872. Root_R_GLY_xc
   0.25 Root_ATP [cytosol] + Root_GLY [compartment x] → 0.25 Root_ADP [cytosol] + Root_GLY [cytosol] + 0.25 Root_PROTON [cytosol] + 0.25 Root_Pi [cytosol]

873. Root_R_Glycolate_cp
   0.25 Root_ATP [cytosol] + Root_GLYCOLLATE [cytosol] → 0.25 Root_ADP [cytosol] + Root_GLYCOLLATE [compartment p] + 0.25 Root_PROTON [cytosol] + 0.25 Root_Pi [cytosol]

874. Root_R_Glycolate_pc
   0.25 Root_ATP [cytosol] + Root_GLYCOLLATE [compartment p] → 0.25 Root_ADP [cytosol] + Root_GLYCOLLATE [cytosol] + 0.25 Root_PROTON [cytosol] + 0.25 Root_Pi [cytosol]

875. Root_R_Glycolate_cx
   0.25 Root_ATP [cytosol] + Root_GLYCOLLATE [cytosol] → 0.25 Root_ADP [cytosol] + Root_GLYCOLLATE [compartment x] + 0.25 Root_PROTON [cytosol] + 0.25 Root_Pi [cytosol]

876. Root_R_Glycolate_xc
   0.25 Root_ATP [cytosol] + Root_GLYCOLLATE [compartment x] → 0.25 Root_ADP [cytosol] + Root_GLYCOLLATE [cytosol] + 0.25 Root_PROTON [cytosol] + 0.25 Root_Pi [cytosol]

877. Root_R_HIS_cp
   0.25 Root_ATP [cytosol] + Root_HIS [cytosol] → 0.25 Root_ADP [cytosol] + Root_HIS [compartment p] + 0.25 Root_PROTON [cytosol] + 0.25 Root_Pi [cytosol]

878. Root_R_HIS_pc
   0.25 Root_ATP [cytosol] + Root_HIS [compartment p] → 0.25 Root_ADP [cytosol] + Root_HIS [cytosol] + 0.25 Root_PROTON [cytosol] + 0.25 Root_Pi [cytosol]

879. Root_R_HOMO-CYS_cp
   0.25 Root_ATP [cytosol] + Root_HOMO-CYS [cytosol] → 0.25 Root_ADP [cytosol] + Root_HOMO-CYS [compartment p] + 0.25 Root_PROTON [cytosol] + 0.25 Root_Pi [cytosol]

880. Root_R_HOMO-CYS_pc
   0.25 Root_ATP [cytosol] + Root_HOMO-CYS [compartment p] → 0.25 Root_ADP [cytosol] + Root_HOMO-CYS [cytosol] + 0.25 Root_PROTON [cytosol] + 0.25 Root_Pi [cytosol]

881. Root_R_HS_cm
   0.25 Root_ATP [cytosol] + Root_HS [cytosol] → 0.25 Root_ADP [cytosol] + Root_HS [mitochondrion] + 0.25 Root_PROTON [cytosol] + 0.25 Root_Pi [cytosol]

882. Root_R_HS_mc
   0.25 Root_ATP [cytosol] + Root_HS [mitochondrion] → 0.25 Root_ADP [cytosol] + Root_HS [cytosol] + 0.25 Root_PROTON [cytosol] + 0.25 Root_Pi [cytosol]

883. Root_R_HS_cp
   0.25 Root_ATP [cytosol] + Root_HS [cytosol] → 0.25 Root_ADP [cytosol] + Root_HS [compartment p] + 0.25 Root_PROTON [cytosol] + 0.25 Root_Pi [cytosol]

884. Root_R_HS_pc
   0.25 Root_ATP [cytosol] + Root_HS [compartment p] → 0.25 Root_ADP [cytosol] + Root_HS [cytosol] + 0.25 Root_PROTON [cytosol] + 0.25 Root_Pi [cytosol]

885. Root_R_ILE_cp
   0.25 Root_ATP [cytosol] + Root_ILE [cytosol] → 0.25 Root_ADP [cytosol] + Root_ILE [compartment p] + 0.25 Root_PROTON [cytosol] + 0.25 Root_Pi [cytosol]

886. Root_R_ILE_pc
   0.25 Root_ATP [cytosol] + Root_ILE [compartment p] → 0.25 Root_ADP [cytosol] + Root_ILE [cytosol] + 0.25 Root_PROTON [cytosol] + 0.25 Root_Pi [cytosol]

887. Root_R_L-GAMMA-GLUTAMYLCYSTEINE_cp
   0.25 Root_ATP [cytosol] + Root_L-GAMMA-GLUTAMYLCYSTEINE [cytosol] → 0.25 Root_ADP [cytosol] + Root_L-GAMMA-GLUTAMYLCYSTEINE [compartment p] + 0.25 Root_PROTON [cytosol] + 0.25 Root_Pi [cytosol]

888. Root_R_L-GAMMA-GLUTAMYLCYSTEINE_pc
   0.25 Root_ATP [cytosol] + Root_L-GAMMA-GLUTAMYLCYSTEINE [compartment p] → 0.25 Root_ADP [cytosol] + Root_L-GAMMA-GLUTAMYLCYSTEINE [cytosol] + 0.25 Root_PROTON [cytosol] + 0.25 Root_Pi [cytosol]

889. Root_R_LEU_cm
   0.25 Root_ATP [cytosol] + Root_LEU [cytosol] → 0.25 Root_ADP [cytosol] + Root_LEU [mitochondrion] + 0.25 Root_PROTON [cytosol] + 0.25 Root_Pi [cytosol]

890. Root_R_LEU_mc
   0.25 Root_ATP [cytosol] + Root_LEU [mitochondrion] → 0.25 Root_ADP [cytosol] + Root_LEU [cytosol] + 0.25 Root_PROTON [cytosol] + 0.25 Root_Pi [cytosol]

891. Root_R_LEU_cp
   0.25 Root_ATP [cytosol] + Root_LEU [cytosol] → 0.25 Root_ADP [cytosol] + Root_LEU [compartment p] + 0.25 Root_PROTON [cytosol] + 0.25 Root_Pi [cytosol]

892. Root_R_LEU_pc
   0.25 Root_ATP [cytosol] + Root_LEU [compartment p] → 0.25 Root_ADP [cytosol] + Root_LEU [cytosol] + 0.25 Root_PROTON [cytosol] + 0.25 Root_Pi [cytosol]

893. Root_R_LYS_cp
   0.25 Root_ATP [cytosol] + Root_LYS [cytosol] → 0.25 Root_ADP [cytosol] + Root_LYS [compartment p] + 0.25 Root_PROTON [cytosol] + 0.25 Root_Pi [cytosol]

894. Root_R_LYS_pc
   0.25 Root_ATP [cytosol] + Root_LYS [compartment p] → 0.25 Root_ADP [cytosol] + Root_LYS [cytosol] + 0.25 Root_PROTON [cytosol] + 0.25 Root_Pi [cytosol]

895. Root_R_Linoleate_cp
   0.25 Root_ATP [cytosol] + Root_LINOLEIC_ACID [cytosol] → 0.25 Root_ADP [cytosol] + Root_LINOLEIC_ACID [compartment p] + 0.25 Root_PROTON [cytosol] + 0.25 Root_Pi [cytosol]

896. Root_R_Linoleate_pc
   0.25 Root_ATP [cytosol] + Root_LINOLEIC_ACID [compartment p] → 0.25 Root_ADP [cytosol] + Root_LINOLEIC_ACID [cytosol] + 0.25 Root_PROTON [cytosol] + 0.25 Root_Pi [cytosol]

897. Root_R_METHYLENE-THF_cm
   0.25 Root_ATP [cytosol] + Root_METHYLENE-THF [cytosol] → 0.25 Root_ADP [cytosol] + Root_METHYLENE-THF [mitochondrion] + 0.25 Root_PROTON [cytosol] + 0.25 Root_Pi [cytosol]

898. Root_R_METHYLENE-THF_mc
   0.25 Root_ATP [cytosol] + Root_METHYLENE-THF [mitochondrion] → 0.25 Root_ADP [cytosol] + Root_METHYLENE-THF [cytosol] + 0.25 Root_PROTON [cytosol] + 0.25 Root_Pi [cytosol]

899. Root_R_METHYLENE-THF_cp
   0.25 Root_ATP [cytosol] + Root_METHYLENE-THF [cytosol] → 0.25 Root_ADP [cytosol] + Root_METHYLENE-THF [compartment p] + 0.25 Root_PROTON [cytosol] + 0.25 Root_Pi [cytosol]

900. Root_R_METHYLENE-THF_pc
   0.25 Root_ATP [cytosol] + Root_METHYLENE-THF [compartment p] → 0.25 Root_ADP [cytosol] + Root_METHYLENE-THF [cytosol] + 0.25 Root_PROTON [cytosol] + 0.25 Root_Pi [cytosol]

901. Root_R_MET_cp
   0.25 Root_ATP [cytosol] + Root_MET [cytosol] → 0.25 Root_ADP [cytosol] + Root_MET [compartment p] + 0.25 Root_PROTON [cytosol] + 0.25 Root_Pi [cytosol]

902. Root_R_MET_pc
   0.25 Root_ATP [cytosol] + Root_MET [compartment p] → 0.25 Root_ADP [cytosol] + Root_MET [cytosol] + 0.25 Root_PROTON [cytosol] + 0.25 Root_Pi [cytosol]

903. Root_R_MG+2_cp
   0.25 Root_ATP [cytosol] + Root_MG+2 [cytosol] → 0.25 Root_ADP [cytosol] + Root_Mg+2 [compartment p] + 0.25 Root_PROTON [cytosol] + 0.25 Root_Pi [cytosol]

904. Root_R_MG+2_pc
   0.25 Root_ATP [cytosol] + Root_Mg+2 [compartment p] → 0.25 Root_ADP [cytosol] + Root_MG+2 [cytosol] + 0.25 Root_PROTON [cytosol] + 0.25 Root_Pi [cytosol]

905. Root_R_OROTATE_cp
   0.25 Root_ATP [cytosol] + Root_OROTATE [cytosol] → 0.25 Root_ADP [cytosol] + Root_OROTATE [compartment p] + 0.25 Root_PROTON [cytosol] + 0.25 Root_Pi [cytosol]

906. Root_R_OROTATE_pc
   0.25 Root_ATP [cytosol] + Root_OROTATE [compartment p] → 0.25 Root_ADP [cytosol] + Root_OROTATE [cytosol] + 0.25 Root_PROTON [cytosol] + 0.25 Root_Pi [cytosol]

907. Root_R_Oleate_cp
   0.25 Root_ATP [cytosol] + Root_OLEATE-CPD [cytosol] → 0.25 Root_ADP [cytosol] + Root_OLEATE-CPD [compartment p] + 0.25 Root_PROTON [cytosol] + 0.25 Root_Pi [cytosol]

908. Root_R_Oleate_pc
   0.25 Root_ATP [cytosol] + Root_OLEATE-CPD [compartment p] → 0.25 Root_ADP [cytosol] + Root_OLEATE-CPD [cytosol] + 0.25 Root_PROTON [cytosol] + 0.25 Root_Pi [cytosol]

909. Root_R_P-AMINO-BENZOATE_cm
   0.25 Root_ATP [cytosol] + Root_P-AMINO-BENZOATE [cytosol] → 0.25 Root_ADP [cytosol] + Root_P-AMINO-BENZOATE [mitochondrion] + 0.25 Root_PROTON [cytosol] + 0.25 Root_Pi [cytosol]

910. Root_R_P-AMINO-BENZOATE_mc
   0.25 Root_ATP [cytosol] + Root_P-AMINO-BENZOATE [mitochondrion] → 0.25 Root_ADP [cytosol] + Root_P-AMINO-BENZOATE [cytosol] + 0.25 Root_PROTON [cytosol] + 0.25 Root_Pi [cytosol]

911. Root_R_P-AMINO-BENZOATE_cp
   0.25 Root_ATP [cytosol] + Root_P-AMINO-BENZOATE [cytosol] → 0.25 Root_ADP [cytosol] + Root_P-AMINO-BENZOATE [compartment p] + 0.25 Root_PROTON [cytosol] + 0.25 Root_Pi [cytosol]

912. Root_R_P-AMINO-BENZOATE_pc
   0.25 Root_ATP [cytosol] + Root_P-AMINO-BENZOATE [compartment p] → 0.25 Root_ADP [cytosol] + Root_P-AMINO-BENZOATE [cytosol] + 0.25 Root_PROTON [cytosol] + 0.25 Root_Pi [cytosol]

913. Root_R_PALMITATE_cp
   0.25 Root_ATP [cytosol] + Root_PALMITATE [cytosol] → 0.25 Root_ADP [cytosol] + Root_PALMITATE [compartment p] + 0.25 Root_PROTON [cytosol] + 0.25 Root_Pi [cytosol]

914. Root_R_PALMITATE_pc
   0.25 Root_ATP [cytosol] + Root_PALMITATE [compartment p] → 0.25 Root_ADP [cytosol] + Root_PALMITATE [cytosol] + 0.25 Root_PROTON [cytosol] + 0.25 Root_Pi [cytosol]

915. Root_R_PHE_cp
   0.25 Root_ATP [cytosol] + Root_PHE [cytosol] → 0.25 Root_ADP [cytosol] + Root_PHE [compartment p] + 0.25 Root_PROTON [cytosol] + 0.25 Root_Pi [cytosol]

916. Root_R_PHE_pc
   0.25 Root_ATP [cytosol] + Root_PHE [compartment p] → 0.25 Root_ADP [cytosol] + Root_PHE [cytosol] + 0.25 Root_PROTON [cytosol] + 0.25 Root_Pi [cytosol]

917. Root_R_PRO_cm
   0.25 Root_ATP [cytosol] + Root_PRO [cytosol] → 0.25 Root_ADP [cytosol] + 0.25 Root_PROTON [cytosol] + Root_PRO [mitochondrion] + 0.25 Root_Pi [cytosol]

918. Root_R_PRO_mc
   0.25 Root_ATP [cytosol] + Root_PRO [mitochondrion] → 0.25 Root_ADP [cytosol] + 0.25 Root_PROTON [cytosol] + Root_PRO [cytosol] + 0.25 Root_Pi [cytosol]

919. Root_R_PRO_cp
   0.25 Root_ATP [cytosol] + Root_PRO [cytosol] → 0.25 Root_ADP [cytosol] + 0.25 Root_PROTON [cytosol] + Root_PRO [compartment p] + 0.25 Root_Pi [cytosol]

920. Root_R_PRO_pc
   0.25 Root_ATP [cytosol] + Root_PRO [compartment p] → 0.25 Root_ADP [cytosol] + 0.25 Root_PROTON [cytosol] + Root_PRO [cytosol] + 0.25 Root_Pi [cytosol]

921. Root_R_PYRUVATE_H+_cm
   0.25 Root_ATP [cytosol] + Root_PYRUVATE [cytosol] → 0.25 Root_ADP [cytosol] + 0.25 Root_PROTON [cytosol] + Root_PYRUVATE [mitochondrion] + 0.25 Root_Pi [cytosol]

922. Root_R_PYRUVATE_H+_mc
   0.25 Root_ATP [cytosol] + Root_PYRUVATE [mitochondrion] → 0.25 Root_ADP [cytosol] + 0.25 Root_PROTON [cytosol] + Root_PYRUVATE [cytosol] + 0.25 Root_Pi [cytosol]

923. Root_R_PYRUVATE_cp
   0.25 Root_ATP [cytosol] + Root_PYRUVATE [cytosol] → 0.25 Root_ADP [cytosol] + 0.25 Root_PROTON [cytosol] + Root_PYRUVATE [compartment p] + 0.25 Root_Pi [cytosol]

924. Root_R_PYRUVATE_pc
   0.25 Root_ATP [cytosol] + Root_PYRUVATE [compartment p] → 0.25 Root_ADP [cytosol] + 0.25 Root_PROTON [cytosol] + Root_PYRUVATE [cytosol] + 0.25 Root_Pi [cytosol]

925. Root_R_S-ALLANTOIN_cx
   0.25 Root_ATP [cytosol] + Root_S-ALLANTOIN [cytosol] → 0.25 Root_ADP [cytosol] + 0.25 Root_PROTON [cytosol] + 0.25 Root_Pi [cytosol] + Root_S-ALLANTOIN [compartment x]

926. Root_R_S-ALLANTOIN_xc
   0.25 Root_ATP [cytosol] + Root_S-ALLANTOIN [compartment x] → 0.25 Root_ADP [cytosol] + 0.25 Root_PROTON [cytosol] + 0.25 Root_Pi [cytosol] + Root_S-ALLANTOIN [cytosol]

927. Root_R_SER_cm
   0.25 Root_ATP [cytosol] + Root_SER [cytosol] → 0.25 Root_ADP [cytosol] + 0.25 Root_PROTON [cytosol] + 0.25 Root_Pi [cytosol] + Root_SER [mitochondrion]

928. Root_R_SER_mc
   0.25 Root_ATP [cytosol] + Root_SER [mitochondrion] → 0.25 Root_ADP [cytosol] + 0.25 Root_PROTON [cytosol] + 0.25 Root_Pi [cytosol] + Root_SER [cytosol]

929. Root_R_SER_cp
   0.25 Root_ATP [cytosol] + Root_SER [cytosol] → 0.25 Root_ADP [cytosol] + 0.25 Root_PROTON [cytosol] + 0.25 Root_Pi [cytosol] + Root_SER [compartment p]

930. Root_R_SER_pc
   0.25 Root_ATP [cytosol] + Root_SER [compartment p] → 0.25 Root_ADP [cytosol] + 0.25 Root_PROTON [cytosol] + 0.25 Root_Pi [cytosol] + Root_SER [cytosol]

931. Root_R_SO3_cx
   0.25 Root_ATP [cytosol] + Root_SO3 [cytosol] → 0.25 Root_ADP [cytosol] + 0.25 Root_PROTON [cytosol] + 0.25 Root_Pi [cytosol] + Root_SO3 [compartment x]

932. Root_R_SO3_xc
   0.25 Root_ATP [cytosol] + Root_SO3 [compartment x] → 0.25 Root_ADP [cytosol] + 0.25 Root_PROTON [cytosol] + 0.25 Root_Pi [cytosol] + Root_SO3 [cytosol]

933. Root_R_SO4_cp
   0.25 Root_ATP [cytosol] + Root_SULFATE [cytosol] → 0.25 Root_ADP [cytosol] + 0.25 Root_PROTON [cytosol] + 0.25 Root_Pi [cytosol] + Root_SULFATE [compartment p]

934. Root_R_SO4_pc
   0.25 Root_ATP [cytosol] + Root_SULFATE [compartment p] → 0.25 Root_ADP [cytosol] + 0.25 Root_PROTON [cytosol] + 0.25 Root_Pi [cytosol] + Root_SULFATE [cytosol]

935. Root_R_SO4_cx
   0.25 Root_ATP [cytosol] + Root_SULFATE [cytosol] → 0.25 Root_ADP [cytosol] + 0.25 Root_PROTON [cytosol] + 0.25 Root_Pi [cytosol] + Root_SULFATE [compartment x]

936. Root_R_SO4_xc
   0.25 Root_ATP [cytosol] + Root_SULFATE [compartment x] → 0.25 Root_ADP [cytosol] + 0.25 Root_PROTON [cytosol] + 0.25 Root_Pi [cytosol] + Root_SULFATE [cytosol]

937. Root_R_Stearate_cp
   0.25 Root_ATP [cytosol] + Root_STEARIC_ACID [cytosol] → 0.25 Root_ADP [cytosol] + 0.25 Root_PROTON [cytosol] + 0.25 Root_Pi [cytosol] + Root_STEARIC_ACID [compartment p]

938. Root_R_Stearate_pc
   0.25 Root_ATP [cytosol] + Root_STEARIC_ACID [compartment p] → 0.25 Root_ADP [cytosol] + 0.25 Root_PROTON [cytosol] + 0.25 Root_Pi [cytosol] + Root_STEARIC_ACID [cytosol]

939. Root_R_THF_cm
   0.25 Root_ATP [cytosol] + Root_THF [cytosol] → 0.25 Root_ADP [cytosol] + 0.25 Root_PROTON [cytosol] + 0.25 Root_Pi [cytosol] + Root_THF [mitochondrion]

940. Root_R_THF_mc
   0.25 Root_ATP [cytosol] + Root_THF [mitochondrion] → 0.25 Root_ADP [cytosol] + 0.25 Root_PROTON [cytosol] + 0.25 Root_Pi [cytosol] + Root_THF [cytosol]

941. Root_R_THF_cp
   0.25 Root_ATP [cytosol] + Root_THF [cytosol] → 0.25 Root_ADP [cytosol] + 0.25 Root_PROTON [cytosol] + 0.25 Root_Pi [cytosol] + Root_THF [compartment p]

942. Root_R_THF_pc
   0.25 Root_ATP [cytosol] + Root_THF [compartment p] → 0.25 Root_ADP [cytosol] + 0.25 Root_PROTON [cytosol] + 0.25 Root_Pi [cytosol] + Root_THF [cytosol]

943. Root_R_THREO-DS-ISO-CITRATE_cx
   0.25 Root_ATP [cytosol] + Root_THREO-DS-ISO-CITRATE [cytosol] → 0.25 Root_ADP [cytosol] + 0.25 Root_PROTON [cytosol] + 0.25 Root_Pi [cytosol] + Root_THREO-DS-ISO-CITRATE [compartment x]

944. Root_R_THREO-DS-ISO-CITRATE_xc
   0.25 Root_ATP [cytosol] + Root_THREO-DS-ISO-CITRATE [compartment x] → 0.25 Root_ADP [cytosol] + 0.25 Root_PROTON [cytosol] + 0.25 Root_Pi [cytosol] + Root_THREO-DS-ISO-CITRATE [cytosol]

945. Root_R_THR_cp
   0.25 Root_ATP [cytosol] + Root_THR [cytosol] → 0.25 Root_ADP [cytosol] + 0.25 Root_PROTON [cytosol] + 0.25 Root_Pi [cytosol] + Root_THR [compartment p]

946. Root_R_THR_pc
   0.25 Root_ATP [cytosol] + Root_THR [compartment p] → 0.25 Root_ADP [cytosol] + 0.25 Root_PROTON [cytosol] + 0.25 Root_Pi [cytosol] + Root_THR [cytosol]

947. Root_R_TMP_cm
   0.25 Root_ATP [cytosol] + Root_TMP [cytosol] → 0.25 Root_ADP [cytosol] + 0.25 Root_PROTON [cytosol] + 0.25 Root_Pi [cytosol] + Root_TMP [mitochondrion]

948. Root_R_TMP_mc
   0.25 Root_ATP [cytosol] + Root_TMP [mitochondrion] → 0.25 Root_ADP [cytosol] + 0.25 Root_PROTON [cytosol] + 0.25 Root_Pi [cytosol] + Root_TMP [cytosol]

949. Root_R_TRP_cp
   0.25 Root_ATP [cytosol] + Root_TRP [cytosol] → 0.25 Root_ADP [cytosol] + 0.25 Root_PROTON [cytosol] + 0.25 Root_Pi [cytosol] + Root_TRP [compartment p]

950. Root_R_TRP_pc
   0.25 Root_ATP [cytosol] + Root_TRP [compartment p] → 0.25 Root_ADP [cytosol] + 0.25 Root_PROTON [cytosol] + 0.25 Root_Pi [cytosol] + Root_TRP [cytosol]

951. Root_R_TYR_cp
   0.25 Root_ATP [cytosol] + Root_TYR [cytosol] → 0.25 Root_ADP [cytosol] + 0.25 Root_PROTON [cytosol] + 0.25 Root_Pi [cytosol] + Root_TYR [compartment p]

952. Root_R_TYR_pc
   0.25 Root_ATP [cytosol] + Root_TYR [compartment p] → 0.25 Root_ADP [cytosol] + 0.25 Root_PROTON [cytosol] + 0.25 Root_Pi [cytosol] + Root_TYR [cytosol]

953. Root_R_URATE_cx
   0.25 Root_ATP [cytosol] + Root_URATE [cytosol] → 0.25 Root_ADP [cytosol] + 0.25 Root_PROTON [cytosol] + 0.25 Root_Pi [cytosol] + Root_URATE [compartment x]

954. Root_R_URATE_xc
   0.25 Root_ATP [cytosol] + Root_URATE [compartment x] → 0.25 Root_ADP [cytosol] + 0.25 Root_PROTON [cytosol] + 0.25 Root_Pi [cytosol] + Root_URATE [cytosol]

955. Root_R_UTP_cp
   0.25 Root_ATP [cytosol] + Root_UTP [cytosol] → 0.25 Root_ADP [cytosol] + 0.25 Root_PROTON [cytosol] + 0.25 Root_Pi [cytosol] + Root_UTP [compartment p]

956. Root_R_UTP_pc
   0.25 Root_ATP [cytosol] + Root_UTP [compartment p] → 0.25 Root_ADP [cytosol] + 0.25 Root_PROTON [cytosol] + 0.25 Root_Pi [cytosol] + Root_UTP [cytosol]

957. Root_R_VAL_cp
   0.25 Root_ATP [cytosol] + Root_VAL [cytosol] → 0.25 Root_ADP [cytosol] + 0.25 Root_PROTON [cytosol] + 0.25 Root_Pi [cytosol] + Root_VAL [compartment p]

958. Root_R_VAL_pc
   0.25 Root_ATP [cytosol] + Root_VAL [compartment p] → 0.25 Root_ADP [cytosol] + 0.25 Root_PROTON [cytosol] + 0.25 Root_Pi [cytosol] + Root_VAL [cytosol]

959. Leave_R_ATP_cp
   1.25 Leave_ATP [cytosol] → 0.25 Leave_ADP [cytosol] + Leave_ATP [compartment p] + 0.25 Leave_PROTON [cytosol] + 0.25 Leave_Pi [cytosol]

960. Leave_R_ATP_pc
   Leave_ATP [compartment p] → 0.25 Leave_ADP [cytosol] + 0.75 Leave_ATP [cytosol] + 0.25 Leave_PROTON [cytosol] + 0.25 Leave_Pi [cytosol]

961. Nodule_R_ATP_cp
   1.25 Nodule_ATP [cytosol] → 0.25 Nodule_ADP [cytosol] + Nodule_ATP [compartment p] + 0.25 Nodule_MNXM1 [cytosol] + 0.25 Nodule_MNXM9 [cytosol]

962. Nodule_R_ATP_pc
   Nodule_ATP [compartment p] → 0.25 Nodule_ADP [cytosol] + 0.75 Nodule_ATP [cytosol] + 0.25 Nodule_MNXM1 [cytosol] + 0.25 Nodule_MNXM9 [cytosol]

963. Root_R_ATP_cp
   1.25 Root_ATP [cytosol] → 0.25 Root_ADP [cytosol] + Root_ATP [compartment p] + 0.25 Root_PROTON [cytosol] + 0.25 Root_Pi [cytosol]

964. Root_R_ATP_pc
   Root_ATP [compartment p] → 0.25 Root_ADP [cytosol] + 0.75 Root_ATP [cytosol] + 0.25 Root_PROTON [cytosol] + 0.25 Root_Pi [cytosol]

Subsystem: Transport